One subsystem of 469618.10 (emmamglass/ProbioticsAndWomensHealth), a genome-scale metabolic model of Fusobacterium varium ATCC 27725: 12 reactions and 27 genes.
The model file names no subsystems; reactions are grouped by the subsystem or pathway that their identifiers have in BiGG, VMH, KEGG or MetaCyc, so a group may be only a fragment of its pathway.
Gene identifiers with a prefix, such as fva:FV113G1_05330, appear to be sequence matches in KEGG and can belong to other species.

1. Acetoacetyl-CoA:acetate CoA-transferase, EC 2.8.3.-, 2.8.3.8
   Acetate + Acetoacetyl-CoA <=> Acetyl-CoA + Acetoacetate  (cytosol)
   Genes: fva:FV113G1_05330 or fva:FV113G1_05320

2. Propane-1,2-diol:NAD+ oxidoreductase, EC 1.1.1.77
   1,2-Propanediol + NAD <=> NADH + H+ + L-Lactaldehyde  (cytosol)
   Genes: roc:HF520_02765

3. Lactoyl-Coa:Propanoate Coa-Transferase, EC 2.8.3.-, 2.8.3.1
   Lactoyl-CoA + Propionate <=> L-Lactate + Propionyl-CoA  (cytosol)
   Genes: fva:FV113G1_26860 or cpro:CPRO_16170

4. 2-oxobutanoate:ferredoxin 2-oxidoreductase (CoA-propanoylating), EC 1.2.7.1, 1.2.7.2
   CoA + 2-Oxobutyrate + 2 Oxidizedferredoxin <=> Propionyl-CoA + CO2 + H+ + 2 Reducedferredoxin  (cytosol)
   Genes: fva:FV113G1_27510 or fva:FV113G1_04690 or fva:FV113G1_04670 or fva:FV113G1_04700 or harc:HARCEL1_04935 or ful:C4N20_03945

5. PTAALT-RXN, EC 2.3.1.-, 2.3.1.222, 2.3.1.8
   Phosphate + Propionyl-CoA <=> Propionyl phosphate + CoA  (cytosol)
   Genes: rtg:NCTC13098_06494 or fva:FV113G1_32190 or fva:FV113G1_09980 or ful:C4N20_01465

6. ATP:propanoate phosphotransferase, EC 2.7.2.1, 2.7.2.15
   ATP + Propionate <=> ADP + Propionyl phosphate  (cytosol)
   Genes: fva:FV113G1_09970

7. 2-Oxobutanoate formate lyase, EC 2.3.1.-, 2.3.1.54
   CoA + 2-Oxobutyrate <=> Formate + Propionyl-CoA  (cytosol)
   Genes: fva:FV113G1_01690

8. Glycerone-Phosphate Phosphate-Lyase (Methylglyoxal-Forming), EC 4.2.3.3
   Glycerone-phosphate => Phosphate + 2-Oxopropanal  (cytosol)
   Genes: fva:FV113G1_26430

9. Propane-1,2-Diol Hydro-Lyase, EC 4.2.1.28
   (2S)-propane-1,2-diol => H2O + Propanal  (cytosol)
   Genes: ful:C4N20_01500 or ful:C4N20_01490 or ful:C4N20_01495

10. Propane-1,3-diol:NAD+ 1-oxidoreductase, EC 1.1.1.1, 1.1.1.202
   Propanal + NADH + H+ <=> Optal + NAD  (cytosol)
   Genes: yel:LC20_02023 or fpd:CTM68_02785 or ful:C4N20_01510

11. Lactoyl-CoA hydro-lyase, EC 4.2.1.54
   Lactoyl-CoA <=> H2O + Acrylyl-CoA  (cytosol)
   Genes: fnf:BSQ88_08505 or cbn:CbC4_1682

12. 2-Hydroxybutyrate:NAD+ oxidoreductase, EC 1.1.1.27
   2-Hydroxybutyrate + NAD <=> NADH + H+ + 2-Oxobutyrate  (cytosol)
   Genes: ful:C4N20_05575

Genes: yel:LC20_02023, fpd:CTM68_02785, ful:C4N20_01510, fva:FV113G1_05330, fva:FV113G1_05320, fva:FV113G1_27510, fva:FV113G1_04690, fva:FV113G1_04670, fva:FV113G1_04700, harc:HARCEL1_04935, ful:C4N20_03945, roc:HF520_02765, fva:FV113G1_26860, cpro:CPRO_16170, fva:FV113G1_26430, ful:C4N20_01500, ful:C4N20_01490, ful:C4N20_01495, rtg:NCTC13098_06494, fva:FV113G1_32190, fva:FV113G1_09980, ful:C4N20_01465, fva:FV113G1_09970, fnf:BSQ88_08505, cbn:CbC4_1682, ful:C4N20_05575, fva:FV113G1_01690

Subsystem: Propanoate metabolism